Pseudomonas putida KT2440 merged with RP_model_1_4 (brsynth/rptools): metacyc:pyruvate fermentation to butanoate
Organism: Pseudomonas putida KT2440
4 reactions and 6 genes.

1. R2460D271, EC 4.2.1.150, 4.2.1.17, 4.2.1.55
   H2O + (2E)-butenoyl-CoA ⇌ (3S)-hydroxybutanoyl-CoA  (cytoplasm)
   Genes: FADB_PSEPK or Q88KS2_PSEPK

2. RDE884053, EC 1.1.1.35
   (3S)-hydroxybutanoyl-CoA + NAD(+) → H(+) + NADH + acetoacetyl-CoA  (cytoplasm)
   Genes: FADB_PSEPK or Q88KS5_PSEPK

3. R43732CB3_1, EC 2.3.1.9
   CoA + acetoacetyl-CoA → 2 acetyl-CoA  (cytoplasm)
   Genes: FADA_PSEPK or Q88KS4_PSEPK

4. R43732CB3_2, EC 2.3.1.9
   CoA + acetoacetyl-CoA ⇌ 2 acetyl-CoA  (cytoplasm)
   Genes: Q88L84_PSEPK

Genes: FADB_PSEPK, Q88KS2_PSEPK, FADA_PSEPK, Q88KS4_PSEPK, Q88L84_PSEPK, Q88KS5_PSEPK